Butanoate metabolism in Lacticaseibacillus rhamnosus
Subsystem of Lactobacillus rhamnosus LR231 (Tjmoutinho/Lactobacillus), a genome-scale metabolic model of Lacticaseibacillus rhamnosus. It holds 3 reactions and 3 genes.
The model file names no subsystems; reactions are grouped by the subsystem or pathway that their identifiers have in BiGG, VMH, KEGG or MetaCyc, so a group may be only a fragment of its pathway.

- ACTN <=> (S)-Acetoin in the cytosol. (R)-Acetoin racemase (EC 5.1.2.4), encoded by 1408205_._4_._peg_._1438.
- NADH + H+ + Butanal <=> NAD + n-Butanol in the cytosol. rxn02527 (EC 1.1.1.-), encoded by 1408205_._4_._peg_._1839.
- ATP + CoA + Acetoacetate => PPi + AMP + H+ + Acetoacetyl-CoA in the cytosol. Acetoacetate:CoA ligase (AMP-forming) (EC 6.2.1.16), encoded by 1408205_._4_._peg_._2154.

Genes: 1408205_._4_._peg_._1438, 1408205_._4_._peg_._1839, 1408205_._4_._peg_._2154